A KEGG organism pathway
Organism: Equus asinus (ass) (Eukaryotes > Animals > Mammals > Perissodactyla) (part 13 of 14)
Projected from a reference pathway through KEGG orthologs, so not all of it need apply to this organism.

[Further reactions]
  5,6-Dihydroxyindole-2-carboxylate <=> 5,6-Indolequinone-2-carboxylic acid. 2 5,6-Dihydroxyindole-2-carboxylate + Oxygen <=> 2 5,6-Indolequinone-2-carboxylic acid + 2 H2O (R08965, EC 1.14.18.-). Catalysed by tyrosinase-related protein 1: TYRP1 (106832673).
  5,6-Dihydroxyindole <=> Indole-5,6-quinone. 2 5,6-Dihydroxyindole + Oxygen <=> 2 Indole-5,6-quinone + 2 H2O (R04884, EC 1.14.18.1). Catalysed by tyrosinase: TYR.
  2-Dehydro-3-deoxy-L-fuconate <=> L-Fuconate. L-Fuconate <=> 2-Dehydro-3-deoxy-L-fuconate + H2O (R03688, EC 4.2.1.68). Catalysed by L-fuconate dehydratase: ENOSF1 (106845110).
  Aminoacetone <=> Methylglyoxal. Aminoacetone + H2O + Oxygen <=> Methylglyoxal + Ammonia + Hydrogen peroxide (R02529, EC 1.4.3.21, 1.4.3.4). Catalysed by monoamine oxidase: MAOB, 106838326; primary-amine oxidase: AOC2, LOC106826525, LOC123275624.
  Linoleoyl-CoA <=> gamma-Linolenoyl-CoA. Linoleoyl-CoA + 2 Ferrocytochrome b5 + Oxygen + 2 H+ <=> gamma-Linolenoyl-CoA + 2 Ferricytochrome b5 + 2 H2O (R03814, EC 1.14.19.3). Catalysed by acyl-CoA 6-desaturase (Delta-6 desaturase): FADS2 (106847560).
  Phylloquinone <=> Phylloquinol. Phylloquinone + NADH + H+ <=> Phylloquinol + NAD+ (R03816, EC 1.6.5.2). Catalysed by NAD(P)H dehydrogenase (quinone): NQO1.
  Tryparedoxin <=> Tryparedoxin disulfide. 2'-Deoxyribonucleoside diphosphate + Tryparedoxin disulfide + H2O <=> Ribonucleoside diphosphate + Tryparedoxin (R08363, EC 1.17.4.1). Catalysed by ribonucleoside-diphosphate reductase subunit M1: RRM1; ribonucleoside-diphosphate reductase subunit M2: RRM2B, RRM2.
  Protein lysine <=> Protein N6-methyl-L-lysine. Protein lysine + S-Adenosyl-L-methionine <=> Protein N6-methyl-L-lysine + S-Adenosyl-L-homocysteine (R03875, EC 2.1.1.354, 2.1.1.355, 2.1.1.356, 2.1.1.357, 2.1.1.359, 2.1.1.360, 2.1.1.361, 2.1.1.364, 2.1.1.367, 2.1.1.370, 2.1.1.371, 2.1.1.60). Catalysed by [histone H3]-lysine9 N-methyltransferase (ecotropic virus integration site 1 protein): MECOM (106834666); [histone H3]-lysine4 N-trimethyltransferase ASH1L: ASH1L (106828486); [histone H3]-lysine4 N-trimethyltransferase MLL1: KMT2A (106840333); [histone H3]-lysine4 N-trimethyltransferase MLL2: KMT2D (106836860); [histone H3]-lysine4 N-trimethyltransferase MLL3: KMT2C (106823334); [histone H3]-lysine4 N-trimethyltransferase MLL5: KMT2E (106825187); [histone H3]-lysine9 N-trimethyltransferase SUV39H: SUV39H1 (106827436), SUV39H2 (106840452); [histone H3]-lysine9 N-trimethyltransferase EHMT: EHMT2 (106822324), EHMT1 (106822761); [histone H3]-lysine4 N-trimethyltransferase SETD1: SETD1A (106831838), SETD1B (106842219); [histone H3]-lysine36 N-trimethyltransferase: SETD2 (106823246); [histone H3]-lysine36 N-dimethyltransferase NSD2: NSD2 (106823803); [histone H3]-lysine4 N-dimethyltransferase / [histone H3]-lysine27 N-dimethyltransferase: NSD3 (106824653); [histone H3]-lysine4/36 N-trimethyltransferase SMYD: SMYD1 (106838574), SMYD2 (106846818), SMYD3 (106846844); [histone H3]-lysine79 N-trimethyltransferase: DOT1L (106834163); [histone H4]-lysine20 N-methyltransferase SETD8: KMT5A (106842331); [histone H3]-lysine27 N-trimethyltransferase EZH2: EZH2 (106842131); [histone H3]-lysine4 N-methyltransferase: SETD7 (106838612); [histone H3]-lysine9 N-trimethyltransferase PRDM2: PRDM2 (106828015); [histone H3]-lysine36 N-dimethyltransferase SETMAR: 106848471; [histone H3]-lysine4 N-trimethyltransferase MLL4: KMT2B (106829152); [histone H3]-lysine36 N-dimethyltransferase NSD1: NSD1 (106827129); [histone H3]-lysine27 N-trimethyltransferase EZH1: EZH1 (106826432); [histone H3]-lysine9 N-trimethyltransferase SETDB2: SETDB2 (106829693); calmodulin-lysine N-methyltransferase: CAMKMT (106826146); [histone H4]-lysine20 N-methyltransferase PRDM6: PRDM6 (106842785); [histone H3]-lysine4 N-trimethyltransferase PRDM7/9: PRDM7 (123281791); [histone H3]-lysine9 N-methyltransferase: PRDM16 (106844756).
  Protein N6-methyl-L-lysine <=> Protein N6,N6-dimethyl-L-lysine. S-Adenosyl-L-methionine + Protein N6-methyl-L-lysine <=> S-Adenosyl-L-homocysteine + Protein N6,N6-dimethyl-L-lysine (R04866, EC 2.1.1.354, 2.1.1.355, 2.1.1.356, 2.1.1.357, 2.1.1.359, 2.1.1.360, 2.1.1.362, 2.1.1.370, 2.1.1.371, 2.1.1.60). Catalysed by [histone H3]-lysine4 N-trimethyltransferase ASH1L: ASH1L; [histone H3]-lysine4 N-trimethyltransferase MLL1: KMT2A; [histone H3]-lysine4 N-trimethyltransferase MLL2: KMT2D; [histone H3]-lysine4 N-trimethyltransferase MLL3: KMT2C; [histone H3]-lysine4 N-trimethyltransferase MLL5: KMT2E; [histone H3]-lysine9 N-trimethyltransferase SUV39H: SUV39H1, SUV39H2; [histone H3]-lysine9 N-trimethyltransferase EHMT: EHMT2, EHMT1; [histone H3]-lysine4 N-trimethyltransferase SETD1: SETD1A, SETD1B; [histone H3]-lysine36 N-trimethyltransferase: SETD2; [histone H3]-lysine36 N-dimethyltransferase NSD2: NSD2; [histone H3]-lysine4 N-dimethyltransferase / [histone H3]-lysine27 N-dimethyltransferase: NSD3; [histone H3]-lysine4/36 N-trimethyltransferase SMYD: SMYD1, SMYD2, SMYD3; [histone H3]-lysine79 N-trimethyltransferase: DOT1L; [histone H4]-N-methyl-L-lysine20 N-methyltransferase: KMT5C (106840934), KMT5B (106844276); [histone H3]-lysine27 N-trimethyltransferase EZH2: EZH2; [histone H3]-lysine9 N-trimethyltransferase PRDM2: PRDM2; [histone H3]-lysine36 N-dimethyltransferase SETMAR: 106848471; [histone H3]-lysine4 N-trimethyltransferase MLL4: KMT2B; [histone H3]-lysine36 N-dimethyltransferase NSD1: NSD1; [histone H3]-lysine27 N-trimethyltransferase EZH1: EZH1; [histone H3]-lysine9 N-trimethyltransferase SETDB2: SETDB2; calmodulin-lysine N-methyltransferase: CAMKMT; [histone H3]-lysine4 N-trimethyltransferase PRDM7/9: PRDM7.
  Protein N6,N6-dimethyl-L-lysine <=> Protein N6,N6,N6-trimethyl-L-lysine. S-Adenosyl-L-methionine + Protein N6,N6-dimethyl-L-lysine <=> S-Adenosyl-L-homocysteine + Protein N6,N6,N6-trimethyl-L-lysine (R04867, EC 2.1.1.354, 2.1.1.355, 2.1.1.356, 2.1.1.359, 2.1.1.360, 2.1.1.366, 2.1.1.60). Catalysed by [histone H3]-lysine4 N-trimethyltransferase ASH1L: ASH1L; [histone H3]-lysine4 N-trimethyltransferase MLL1: KMT2A; [histone H3]-lysine4 N-trimethyltransferase MLL2: KMT2D; [histone H3]-lysine4 N-trimethyltransferase MLL3: KMT2C; [histone H3]-lysine4 N-trimethyltransferase MLL5: KMT2E; [histone H3]-lysine9 N-trimethyltransferase SUV39H: SUV39H1, SUV39H2; [histone H3]-lysine9 N-trimethyltransferase EHMT: EHMT2, EHMT1; [histone H3]-N6,N6-dimethyl-lysine9 N-methyltransferase: SETDB1 (106846522); [histone H3]-lysine4 N-trimethyltransferase SETD1: SETD1A, SETD1B; [histone H3]-lysine36 N-trimethyltransferase: SETD2; [histone H3]-lysine36 N-dimethyltransferase NSD2: NSD2; [histone H3]-lysine4 N-dimethyltransferase / [histone H3]-lysine27 N-dimethyltransferase: NSD3; [histone H3]-lysine4/36 N-trimethyltransferase SMYD: SMYD1, SMYD2, SMYD3; [histone H3]-lysine79 N-trimethyltransferase: DOT1L; [histone H3]-lysine27 N-trimethyltransferase EZH2: EZH2; [histone H3]-lysine9 N-trimethyltransferase PRDM2: PRDM2; [histone H3]-lysine4 N-trimethyltransferase MLL4: KMT2B; [histone H3]-lysine36 N-dimethyltransferase NSD1: NSD1; [histone H3]-lysine27 N-trimethyltransferase EZH1: EZH1; [histone H3]-lysine9 N-trimethyltransferase SETDB2: SETDB2; calmodulin-lysine N-methyltransferase: CAMKMT; [histone H3]-lysine4 N-trimethyltransferase PRDM7/9: PRDM7.
  Glutaminyl-tRNA <=> L-Glutamyl-tRNA(Gln). Glutaminyl-tRNA + L-Glutamate + Orthophosphate + ADP <=> L-Glutamyl-tRNA(Gln) + L-Glutamine + ATP + H2O (R03905, EC 6.3.5.7). Catalysed by aspartyl-tRNA(Asn)/glutamyl-tRNA(Gln) amidotransferase subunit A: QRSL1 (106843685); aspartyl-tRNA(Asn)/glutamyl-tRNA(Gln) amidotransferase subunit B: GATB (106839076); aspartyl-tRNA(Asn)/glutamyl-tRNA(Gln) amidotransferase subunit C: GATC (106844792).
  Chondroitin <=> Dermatan (R04104, EC 5.1.3.19). Catalysed by chondroitin-glucuronate 5-epimerase: DSEL (106846330), DSE (106847032).
  3-Hydroxyisovaleryl-CoA <=> 3-Methylcrotonyl-CoA. 3-Hydroxyisovaleryl-CoA <=> 3-Methylcrotonyl-CoA + H2O (R04137, EC 4.2.1.17). Catalysed by enoyl-CoA hydratase: ECHS1; enoyl-CoA hydratase / 3-hydroxyacyl-CoA dehydrogenase / 3,2-trans-enoyl-CoA isomerase: EHHADH; enoyl-CoA hydratase / long-chain 3-hydroxyacyl-CoA dehydrogenase: HADHA.
  2-Acyl-1-alkyl-sn-glycero-3-phosphate <=> 1-Alkyl-2-acylglycerol. 2-Acyl-1-alkyl-sn-glycero-3-phosphate + H2O <=> 1-Alkyl-2-acylglycerol + Orthophosphate (R04162, EC 3.1.3.4). Catalysed by phospholipid phosphatase: PLPP3, PLPP1, PLPP2.
  Globoside <=> alpha-D-Galactosyl-(1->4)-beta-D-galactosyl-(1->4)-beta-D-glucosyl-(1<->1)-ceramide. alpha-D-Galactosyl-(1->4)-beta-D-galactosyl-(1->4)-beta-D-glucosyl-(1<->1)-ceramide + N-Acetyl-D-galactosamine <=> Globoside + H2O (R04184, EC 3.2.1.52). Catalysed by hexosaminidase: HEXB, HEXA.
  alpha-D-Galactosyl-(1->4)-beta-D-galactosyl-(1->4)-beta-D-glucosyl-(1<->1)-ceramide <=> Lactosylceramide. alpha-D-Galactosyl-(1->4)-beta-D-galactosyl-(1->4)-beta-D-glucosyl-(1<->1)-ceramide + H2O <=> D-Galactose + Lactosylceramide (R03618, EC 3.2.1.22). Catalysed by alpha-galactosidase: GLA.
  (2S,3S)-3-Hydroxy-2-methylbutanoyl-CoA <=> 2-Methylacetoacetyl-CoA. (2S,3S)-3-Hydroxy-2-methylbutanoyl-CoA + NAD+ <=> 2-Methylacetoacetyl-CoA + NADH + H+ (R04203, EC 1.1.1.178, 1.1.1.35). Catalysed by 3-hydroxyacyl-CoA dehydrogenase: HADH; enoyl-CoA hydratase / 3-hydroxyacyl-CoA dehydrogenase / 3,2-trans-enoyl-CoA isomerase: EHHADH; 3-hydroxyacyl-CoA dehydrogenase / 3-hydroxy-2-methylbutyryl-CoA dehydrogenase: HSD17B10 (106822166).
  (2S,3S)-3-Hydroxy-2-methylbutanoyl-CoA <=> 2-Methylbut-2-enoyl-CoA. (2S,3S)-3-Hydroxy-2-methylbutanoyl-CoA <=> 2-Methylbut-2-enoyl-CoA + H2O (R04204, EC 4.2.1.17). Catalysed by enoyl-CoA hydratase: ECHS1; enoyl-CoA hydratase / 3-hydroxyacyl-CoA dehydrogenase / 3,2-trans-enoyl-CoA isomerase: EHHADH; enoyl-CoA hydratase / long-chain 3-hydroxyacyl-CoA dehydrogenase: HADHA.
  2-Methylbut-2-enoyl-CoA <=> (S)-2-Methylbutanoyl-CoA. (S)-2-Methylbutanoyl-CoA + Acceptor <=> 2-Methylbut-2-enoyl-CoA + Reduced acceptor (R03172, EC 1.3.8.1, 1.3.8.5, 1.3.8.7). Catalysed by butyryl-CoA dehydrogenase: ACADS; acyl-CoA dehydrogenase: ACADM; short-chain 2-methylacyl-CoA dehydrogenase: ACADSB.
  2-Aminoethylphosphonate <=> CMP-2-aminoethylphosphonate. CTP + 2-Aminoethylphosphonate <=> Diphosphate + CMP-2-aminoethylphosphonate (R04247, EC 2.7.7.14). Catalysed by ethanolamine-phosphate cytidylyltransferase: PCYT2.
  CMP-2-aminoethylphosphonate <=> Diacylglyceryl-2-aminoethylphosphonate. CMP-2-aminoethylphosphonate + 1,2-Diacyl-sn-glycerol <=> CMP + Diacylglyceryl-2-aminoethylphosphonate (R04920, EC 2.7.8.1). Catalysed by ethanolaminephosphotransferase: SELENOI; choline/ethanolamine phosphotransferase: CEPT1.
  trans-3-Hydroxy-L-proline <=> 1-Pyrroline-2-carboxylate. trans-3-Hydroxy-L-proline <=> 1-Pyrroline-2-carboxylate + H2O (R04374, EC 4.2.1.77). Catalysed by trans-L-3-hydroxyproline dehydratase: L3HYPDH (106846079).
  1-(1-Alkenyl)-sn-glycero-3-phosphoethanolamine <=> O-1-Alk-1-enyl-2-acyl-sn-glycero-3-phosphoethanolamine. Acyl-CoA + 1-(1-Alkenyl)-sn-glycero-3-phosphoethanolamine <=> CoA + O-1-Alk-1-enyl-2-acyl-sn-glycero-3-phosphoethanolamine (R04413, EC 2.3.1.121). Catalysed by lysophospholipid acyltransferase: LPCAT4.
  O-1-Alk-1-enyl-2-acyl-sn-glycero-3-phosphoethanolamine <=> 1-Alkyl-2-acylglycerophosphoethanolamine. 1-Alkyl-2-acylglycerophosphoethanolamine + 2 Ferrocytochrome b5 + Oxygen + 2 H+ <=> O-1-Alk-1-enyl-2-acyl-sn-glycero-3-phosphoethanolamine + 2 Ferricytochrome b5 + 2 H2O (R04571, EC 1.14.19.77). Catalysed by plasmanylethanolamine desaturase: PEDS1 (106825706).
  O-1-Alk-1-enyl-2-acyl-sn-glycero-3-phosphoethanolamine <=> 1-Alkenyl-2-acylglycerol. O-1-Alk-1-enyl-2-acyl-sn-glycero-3-phosphoethanolamine + CMP <=> 1-Alkenyl-2-acylglycerol + CDP-ethanolamine (R07384, EC 2.7.8.1). Catalysed by ethanolaminephosphotransferase: SELENOI; choline/ethanolamine phosphotransferase: CEPT1.
  O-1-Alk-1-enyl-2-acyl-sn-glycero-3-phosphoethanolamine <=> 2-Acyl-1-(1-alkenyl)-sn-glycero-3-phosphate. O-1-Alk-1-enyl-2-acyl-sn-glycero-3-phosphoethanolamine + H2O <=> 2-Acyl-1-(1-alkenyl)-sn-glycero-3-phosphate + Ethanolamine (R07385, EC 3.1.4.4). Catalysed by phospholipase D1/2: PLD2, PLD1; phospholipase D3/4: PLD4, PLD3.
  Phosphatidylinositol-3,4,5-trisphosphate <=> 1-Phosphatidyl-D-myo-inositol 4,5-bisphosphate. Phosphatidylinositol-3,4,5-trisphosphate + H2O <=> 1-Phosphatidyl-D-myo-inositol 4,5-bisphosphate + Orthophosphate (R04513, EC 3.1.3.67). Catalysed by phosphatidylinositol-3,4,5-trisphosphate 3-phosphatase and dual-specificity protein phosphatase PTEN: PTEN.
  Phosphatidylinositol-3,4,5-trisphosphate <=> 1-Phosphatidyl-D-myo-inositol 4,5-bisphosphate. ATP + 1-Phosphatidyl-D-myo-inositol 4,5-bisphosphate <=> ADP + Phosphatidylinositol-3,4,5-trisphosphate (R04545, EC 2.7.1.153). Catalysed by phosphatidylinositol-4,5-bisphosphate 3-kinase catalytic subunit alpha/beta/delta: PIK3CA (106829313), PIK3CD (106836695), PIK3CB (106838100); phosphatidylinositol-4,5-bisphosphate 3-kinase catalytic subunit gamma: PIK3CG (106825232).
  D-Galactosyl-N-acetyl-D-galactosaminyl-(N-acetylneuraminyl)-D-galactosyl-D-glucosylceramide <=> N-Acetyl-D-galactosaminyl-(N-acetylneuraminyl)-D-galactosyl-D-glucosylceramide. D-Galactosyl-N-acetyl-D-galactosaminyl-(N-acetylneuraminyl)-D-galactosyl-D-glucosylceramide + H2O <=> N-Acetyl-D-galactosaminyl-(N-acetylneuraminyl)-D-galactosyl-D-glucosylceramide + D-Galactose (R04633, EC 3.2.1.23). Catalysed by beta-galactosidase: GLB1.
  N-Acetyl-D-galactosaminyl-(N-acetylneuraminyl)-D-galactosyl-D-glucosylceramide <=> GM3. N-Acetyl-D-galactosaminyl-(N-acetylneuraminyl)-D-galactosyl-D-glucosylceramide + H2O <=> GM3 + N-Acetyl-D-galactosamine (R04586, EC 3.2.1.52). Catalysed by hexosaminidase: HEXB, HEXA.
  GM3 <=> Lactosylceramide. Lactosylceramide + N-Acetylneuraminate <=> GM3 + H2O (R03491, EC 3.2.1.18). Catalysed by sialidase-1: NEU1; sialidase-2/3/4: NEU3, NEU2, NEU4.
  Tetrahydrocortisone <=> 17alpha,21-Dihydroxy-5beta-pregnane-3,11,20-trione. Tetrahydrocortisone + NAD+ <=> 17alpha,21-Dihydroxy-5beta-pregnane-3,11,20-trione + NADH + H+ (R04829, EC 1.1.1.50). Catalysed by 3alpha-hydroxysteroid 3-dehydrogenase / chlordecone reductase: 106827243.
  17alpha,21-Dihydroxy-5beta-pregnane-3,11,20-trione <=> Cortisone. 17alpha,21-Dihydroxy-5beta-pregnane-3,11,20-trione + NADP+ <=> Cortisone + NADPH + H+ (R02893, EC 1.3.1.3). Catalysed by 3-oxo-5-beta-steroid 4-dehydrogenase: AKR1D1.
  Tetrahydrocortisone <=> 17alpha,21-Dihydroxy-5beta-pregnane-3,11,20-trione. Tetrahydrocortisone + NADP+ <=> 17alpha,21-Dihydroxy-5beta-pregnane-3,11,20-trione + NADPH + H+ (R04830, EC 1.1.1.50). Catalysed by 3alpha-hydroxysteroid 3-dehydrogenase / chlordecone reductase: 106827243.
  Urocortisol <=> Dihydrocortisol. Urocortisol + NAD+ <=> Dihydrocortisol + NADH + H+ (R04832, EC 1.1.1.50). Catalysed by 3alpha-hydroxysteroid 3-dehydrogenase / chlordecone reductase: 106827243.
  Dihydrocortisol <=> Cortisol. Dihydrocortisol + NADP+ <=> Cortisol + NADPH + H+ (R02841, EC 1.3.1.3). Catalysed by 3-oxo-5-beta-steroid 4-dehydrogenase: AKR1D1.
  Urocortisol <=> Dihydrocortisol. Urocortisol + NADP+ <=> Dihydrocortisol + NADPH + H+ (R04833, EC 1.1.1.50). Catalysed by 3alpha-hydroxysteroid 3-dehydrogenase / chlordecone reductase: 106827243.
  21-Deoxycortisol <=> 11beta-Hydroxyprogesterone. 21-Deoxycortisol + [Oxidized NADPH---hemoprotein reductase] + H2O <=> 11beta-Hydroxyprogesterone + [Reduced NADPH---hemoprotein reductase] + Oxygen (R04852, EC 1.14.14.19). Catalysed by steroid 17alpha-monooxygenase / 17alpha-hydroxyprogesterone deacetylase: CYP17A1.
  5-Hydroxyindoleacetaldehyde <=> 5-Hydroxyindoleacetate. 5-Hydroxyindoleacetaldehyde + NAD+ + H2O <=> 5-Hydroxyindoleacetate + H+ + NADH (R04903, EC 1.2.1.3). Catalysed by aldehyde dehydrogenase (NAD+): ALDH16A1, ALDH3A2, ALDH2, ALDH1B1; aldehyde dehydrogenase family 9 member A1: ALDH9A1; aldehyde dehydrogenase family 7 member A1: ALDH7A1.
  5-Hydroxyindoleacetaldehyde <=> 5-Hydroxyindoleacetate. 5-Hydroxyindoleacetaldehyde + Oxygen + H2O <=> 5-Hydroxyindoleacetate + Hydrogen peroxide (R04904, EC 1.2.3.1). Catalysed by aldehyde oxidase: LOC106823492, LOC106823501, LOC106825581, LOC106829471, LOC123285083, LOC139039772.
  5-Hydroxykynurenamine <=> 4,6-Dihydroxyquinoline. 5-Hydroxykynurenamine + H2O + Oxygen <=> 4,6-Dihydroxyquinoline + Ammonia + Hydrogen peroxide + H2O (R04908, EC 1.4.3.4). Catalysed by monoamine oxidase: MAOB, 106838326.
  5-Hydroxykynurenamine <=> 5-Hydroxykynurenine. 5-Hydroxykynurenamine + CO2 <=> 5-Hydroxykynurenine (R04909, EC 4.1.1.28). Catalysed by aromatic-L-amino-acid/L-tryptophan decarboxylase: DDC.
  Se-Methyl-L-selenocysteine <=> Methaneselenol. Se-Methyl-L-selenocysteine + H2O <=> Pyruvate + Ammonia + Methaneselenol (R09366, EC 4.4.1.1, 4.4.1.13). Catalysed by kynurenine---oxoglutarate transaminase / cysteine-S-conjugate beta-lyase / glutamine---phenylpyruvate transaminase: KYAT3, KYAT1; cystathionine gamma-lyase: CTH.
  L-Selenocystathionine <=> Selenohomocysteine. L-Selenocystathionine + H2O <=> Selenohomocysteine + Ammonia + Pyruvate (R04941, EC 4.4.1.13). Catalysed by kynurenine---oxoglutarate transaminase / cysteine-S-conjugate beta-lyase / glutamine---phenylpyruvate transaminase: KYAT3, KYAT1.
  Selenohomocysteine <=> L-Selenomethionine. Selenohomocysteine + 5-Methyltetrahydropteroyltri-L-glutamate <=> L-Selenomethionine + Tetrahydropteroyltri-L-glutamate (R09365, EC 2.1.1.13). Catalysed by 5-methyltetrahydrofolate--homocysteine methyltransferase: MTR.
  L-Selenomethionine <=> Methaneselenol. L-Selenomethionine + H2O <=> Methaneselenol + Ammonia + 2-Oxobutanoate (R04770, EC 4.4.1.1). Catalysed by cystathionine gamma-lyase: CTH.
  L-Selenomethionine <=> Selenomethionyl-tRNA(Met). ATP + L-Selenomethionine + tRNA(Met) <=> AMP + Diphosphate + Selenomethionyl-tRNA(Met) (R04773, EC 6.1.1.10). Catalysed by methionyl-tRNA synthetase: MARS1 (106833002), MARS2 (106834371).
  D-Urobilinogen <=> Bilirubin beta-diglucuronide. Bilirubin beta-diglucuronide + 2 H2O + 3 Reduced acceptor <=> D-Urobilinogen + 2 D-Glucuronate + 3 Acceptor (R04979, EC 3.2.1.31). Catalysed by beta-glucuronidase: GUSB.
  GA1 <=> GA2. GA1 + H2O <=> GA2 + D-Galactose (R05112, EC 3.2.1.23). Catalysed by beta-galactosidase: GLB1.
  GA2 <=> Lactosylceramide. GA2 + H2O <=> Lactosylceramide + N-Acetyl-D-galactosamine (R03492, EC 3.2.1.52). Catalysed by hexosaminidase: HEXB, HEXA.
  trans-3-Chloroacrylic acid <=> trans-3-Chloroallyl aldehyde. trans-3-Chloroallyl aldehyde + H2O <=> trans-3-Chloroacrylic acid + 2 H+ (R05237, EC 1.2.1.3). Catalysed by aldehyde dehydrogenase (NAD+): ALDH16A1, ALDH3A2, ALDH2, ALDH1B1.
  trans-3-Chloroallyl aldehyde <=> trans-3-Chloro-2-propene-1-ol. trans-3-Chloro-2-propene-1-ol + NAD+ <=> trans-3-Chloroallyl aldehyde + NADH + H+ (R05233, EC 1.1.1.1). Catalysed by S-(hydroxymethyl)glutathione dehydrogenase / alcohol dehydrogenase: ADH5.
  cis-3-Chloroacrylic acid <=> cis-3-Chloroallyl aldehyde. cis-3-Chloroallyl aldehyde + H2O <=> cis-3-Chloroacrylic acid + 2 H+ (R05238, EC 1.2.1.3). Catalysed by aldehyde dehydrogenase (NAD+): ALDH16A1, ALDH3A2, ALDH2, ALDH1B1.
  cis-3-Chloroallyl aldehyde <=> cis-3-Chloro-2-propene-1-ol. cis-3-Chloro-2-propene-1-ol + NAD+ <=> cis-3-Chloroallyl aldehyde + NADH + H+ (R05234, EC 1.1.1.1). Catalysed by S-(hydroxymethyl)glutathione dehydrogenase / alcohol dehydrogenase: ADH5.
  Chloroacetic acid <=> Chloroacetaldehyde. Chloroacetaldehyde + NAD+ + H2O <=> Chloroacetic acid + NADH + H+ (R05286, EC 1.2.1.3). Catalysed by aldehyde dehydrogenase (NAD+): ALDH16A1, ALDH3A2, ALDH2, ALDH1B1.
  cis-2-Chloro-4-carboxymethylenebut-2-en-1,4-olide <=> 2-Chloromaleylacetate. cis-2-Chloro-4-carboxymethylenebut-2-en-1,4-olide + H2O <=> 2-Chloromaleylacetate (R05511, EC 3.1.1.45). Catalysed by carboxymethylenebutenolidase: CMBL.
  Reduced riboflavin <=> Riboflavin. Reduced riboflavin + NADP+ <=> Riboflavin + NADPH + H+ (R05707, EC 1.5.1.30). Catalysed by biliverdin reductase / flavin reductase: BLVRB.
  1-Phosphatidyl-1D-myo-inositol 3,5-bisphosphate <=> 1-Phosphatidyl-1D-myo-inositol 3-phosphate. ATP + 1-Phosphatidyl-1D-myo-inositol 3-phosphate <=> ADP + 1-Phosphatidyl-1D-myo-inositol 3,5-bisphosphate (R05802, EC 2.7.1.150). Catalysed by 1-phosphatidylinositol-3-phosphate 5-kinase: PIKFYVE (106828171).
  Sialyl-Tn antigen <=> Tn antigen. CMP-N-acetylneuraminate + Tn antigen <=> CMP + Sialyl-Tn antigen (R05911, EC 2.4.3.3). Catalysed by alpha-N-acetylgalactosaminide alpha-2,6-sialyltransferase (sialyltransferase 7A): ST6GALNAC1.
  GT1aalpha <=> GD1a. CMP-N-acetylneuraminate + GD1a <=> CMP + GT1aalpha (R05945). Catalysed by N-acetylgalactosaminide alpha-2,6-sialyltransferase (sialyltransferase 7F): ST6GALNAC6 (106845457).
  GQ1balpha <=> GT1b. CMP-N-acetylneuraminate + GT1b <=> CMP + GQ1balpha (R05951). Catalysed by N-acetylgalactosaminide alpha-2,6-sialyltransferase (sialyltransferase 7F): ST6GALNAC6.
  GD1a <=> GM1b. CMP-N-acetylneuraminate + GM1b <=> CMP + GD1a (R05959, EC 2.4.3.7). Catalysed by N-acetylgalactosaminide alpha-2,6-sialyltransferase (sialyltransferase 7C): ST6GALNAC3; N-acetylgalactosaminide alpha-2,6-sialyltransferase (sialyltransferase 7D): ST6GALNAC4; N-acetylgalactosaminide alpha-2,6-sialyltransferase (sialyltransferase 7E): ST6GALNAC5 (106836498); N-acetylgalactosaminide alpha-2,6-sialyltransferase (sialyltransferase 7F): ST6GALNAC6.
  Forssman antigen <=> Globoside. UDP-N-acetyl-D-galactosamine + Globoside <=> UDP + Forssman antigen (R05965, EC 2.4.1.88). Catalysed by globoside alpha-N-acetylgalactosaminyltransferase: GBGT1.
  Forssman antigen <=> Globoside. H2O + Forssman antigen <=> N-Acetyl-D-galactosamine + Globoside (R05966, EC 3.2.1.49). Catalysed by alpha-N-acetylgalactosaminidase: NAGA (106848492).
  Globo-H <=> Galactosylgloboside. GDP-L-fucose + Galactosylgloboside <=> GDP + Globo-H (R05968, EC 2.4.1.69). Catalysed by galactoside 2-L-fucosyltransferase 1/2: FUT2, FUT1.
  Sialyl-3-paragloboside <=> IV3NeuAc,III3Fuc-nLc4Cer. GDP-L-fucose + Sialyl-3-paragloboside <=> GDP + IV3NeuAc,III3Fuc-nLc4Cer (R06075, EC 2.4.1.65, 2.4.1.-). Catalysed by galactoside 3(4)-fucosyltransferase 3: 106832782; galactoside alpha-1,3-fucosyltransferase 4: FUT4; galactoside alpha-1,3-fucosyltransferase 7: FUT7 (106845523).
  Fuc-Lc4Cer <=> Lc4Cer. GDP-L-fucose + Lc4Cer <=> GDP + Fuc-Lc4Cer (R06155, EC 2.4.1.65). Catalysed by galactoside 3(4)-fucosyltransferase 3: 106832782.
  Type IA glycolipid <=> ALeb glycolipid. GDP-L-fucose + Type IA glycolipid <=> GDP + ALeb glycolipid (R06162, EC 2.4.1.65). Catalysed by galactoside 3(4)-fucosyltransferase 3: 106832782.
  Type IA glycolipid <=> IV2Fuc-Lc4Cer. UDP-N-acetyl-D-galactosamine + IV2Fuc-Lc4Cer <=> UDP + Type IA glycolipid (R06167, EC 2.4.1.40). Catalysed by histo-blood group ABO system transferase: 106829212, 106829214, 106845296, 106845360, 123275605.
  L-Allothreonine <=> Glycine. L-Allothreonine <=> Glycine + Acetaldehyde (R06171, EC 4.1.2.48). Catalysed by threonine aldolase: 106845253.
  Type II A antigen <=> IV2Fuc-nLc4Cer. UDP-N-acetyl-D-galactosamine + IV2Fuc-nLc4Cer <=> UDP + Type II A antigen (R06187, EC 2.4.1.40). Catalysed by histo-blood group ABO system transferase: 106829212, 106829214, 106845296, 106845360, 123275605.
  Gal-TypeIIA glycolipid <=> Type IIIH glycolipid. GDP-L-fucose + Gal-TypeIIA glycolipid <=> GDP + Type IIIH glycolipid (R06031, EC 2.4.1.69). Catalysed by galactoside 2-L-fucosyltransferase 1/2: FUT2, FUT1.
  Type IIIH glycolipid <=> Type IIIA glycolipid. UDP-N-acetyl-D-galactosamine + Type IIIH glycolipid <=> UDP + Type IIIA glycolipid (R06197, EC 2.4.1.40). Catalysed by histo-blood group ABO system transferase: 106829212, 106829214, 106845296, 106845360, 123275605.
  20-HETE <=> Arachidonate. Arachidonate + [Reduced NADPH---hemoprotein reductase] + Oxygen <=> 20-HETE + [Oxidized NADPH---hemoprotein reductase] + H2O (R07041, EC 1.14.14.80). Catalysed by long-chain fatty acid omega-monooxygenase: CYP2U1 (106829787); long-chain fatty acid omega-monooxygenase: 106833789, 106833867.
  11H-14,15-EETA <=> 15(S)-HPETE. 15(S)-HPETE <=> 11H-14,15-EETA (R07043, EC 1.14.14.1). Catalysed by cytochrome P450 family 2 subfamily C: 106828038, 106842115, 106842116, 106842117, 106842118, 106846082, 106846096, 106846703; cytochrome P450 family 2 subfamily J: CYP2J2.
  15(S)-HPETE <=> Arachidonate. Arachidonate + Oxygen <=> 15(S)-HPETE (R01593, EC 1.13.11.33). Catalysed by arachidonate 15-lipoxygenase: ALOX15; arachidonate 15-lipoxygenase (second type) / 8-lipoxygenase (S-type): ALOX15B.
  15(S)-HPETE <=> (15S)-15-Hydroxy-5,8,11-cis-13-trans-eicosatetraenoate. 2 Glutathione + 15(S)-HPETE <=> Glutathione disulfide + (15S)-15-Hydroxy-5,8,11-cis-13-trans-eicosatetraenoate + H2O (R07035, EC 1.11.1.12). Catalysed by phospholipid-hydroperoxide glutathione peroxidase: GPX4.
  15(S)-HPETE <=> 15H-11,12-EETA (R07042, EC 1.14.14.1). Catalysed by cytochrome P450 family 2 subfamily C: 106828038, 106842115, 106842116, 106842117, 106842118, 106846082, 106846096, 106846703; cytochrome P450 family 2 subfamily J: CYP2J2.
  15H-11,12-EETA <=> 11,12,15-THETA. 15H-11,12-EETA + H2O <=> 11,12,15-THETA (R07044, EC 1.14.14.1). Catalysed by cytochrome P450 family 2 subfamily J: CYP2J2.
  11H-14,15-EETA <=> 11,14,15-THETA. 11H-14,15-EETA + H2O <=> 11,14,15-THETA (R07045, EC 1.14.14.1). Catalysed by cytochrome P450 family 2 subfamily J: CYP2J2.
  19(S)-HETE <=> Arachidonate. Arachidonate + [Reduced NADPH---hemoprotein reductase] + Oxygen <=> 19(S)-HETE + [Oxidized NADPH---hemoprotein reductase] + H2O (R07046, EC 1.14.14.1, 1.14.14.80, 1.14.14.-). Catalysed by cytochrome P450 family 2 subfamily E1: CYP2E1 (106841091); cytochrome P450 family 2 subfamily J: CYP2J2; long-chain fatty acid omega-monooxygenase: CYP2U1; long-chain fatty acid omega-monooxygenase: 106833789, 106833867.
  9(10)-EpOME <=> Linoleate. Linoleate + Oxygen + NADPH + H+ <=> 9(10)-EpOME + NADP+ + H2O (R07055, EC 1.14.14.1, 1.14.14.-). Catalysed by cytochrome P450 family 1 subfamily A2: CYP1A2; cytochrome P450 family 2 subfamily C: 106828038, 106842115, 106842116, 106842117, 106842118, 106846082, 106846096, 106846703; cytochrome P450 family 2 subfamily E1: CYP2E1; cytochrome P450 family 2 subfamily J: CYP2J2; cytochrome P450 family 3 subfamily A: 106825164, 106825167, 106832275, 106832276, 106832277.
  12(13)-EpOME <=> Linoleate. Linoleate + Oxygen + NADPH + H+ <=> 12(13)-EpOME + NADP+ + H2O (R07056, EC 1.14.14.1, 1.14.14.-). Catalysed by cytochrome P450 family 1 subfamily A2: CYP1A2; cytochrome P450 family 2 subfamily C: 106828038, 106842115, 106842116, 106842117, 106842118, 106846082, 106846096, 106846703; cytochrome P450 family 2 subfamily E1: CYP2E1; cytochrome P450 family 2 subfamily J: CYP2J2; cytochrome P450 family 3 subfamily A: 106825164, 106825167, 106832275, 106832276, 106832277.
  1-(1-Alkenyl)-sn-glycero-3-phosphoethanolamine <=> O-1-Alk-1-enyl-2-acyl-sn-glycero-3-phosphoethanolamine. O-1-Alk-1-enyl-2-acyl-sn-glycero-3-phosphoethanolamine + H2O <=> 1-(1-Alkenyl)-sn-glycero-3-phosphoethanolamine + Carboxylate (R07379, EC 3.1.1.4). Catalysed by secretory phospholipase A2: PLA2G3, PLA2G2E, PLA2G2A, PLA2G5, PLA2G2D, PLA2G2F, PLA2G2C, PLA2G12B, PLA2G1B, LOC106845081, LOC106847166; phospholipase B1, membrane-associated: PLB1; cytosolic phospholipase A2: PLA2G4F, PLA2G4D, PLA2G4E, PLA2G4B, PLA2G4A; calcium-independent phospholipase A2: PLA2G6; HRAS-like suppressor 3: 106827942, PLAAT2, PLAAT3.
  1-(1-Alkenyl)-sn-glycero-3-phosphoethanolamine <=> 1-(1-Alkenyl)-sn-glycerol. 1-(1-Alkenyl)-sn-glycero-3-phosphoethanolamine + H2O <=> 1-(1-Alkenyl)-sn-glycerol + Ethanolamine phosphate (R07380, EC 3.1.4.-). Catalysed by ectonucleotide pyrophosphatase/phosphodiesterase family member 6: ENPP6 (106830076).
  1-(1-Alkenyl)-sn-glycero-3-phosphoethanolamine <=> 1-(1-Alkenyl)-sn-glycero-3-phosphate. 1-(1-Alkenyl)-sn-glycero-3-phosphoethanolamine + H2O <=> 1-(1-Alkenyl)-sn-glycero-3-phosphate + Ethanolamine (R07388, EC 3.1.4.39). Catalysed by ectonucleotide pyrophosphatase/phosphodiesterase family member 2: ENPP2 (106848045); lysophospholipase D: GDPD1 (106821742), GDPD3 (106845631).
  (R)-Lipoate <=> Lipoyl-AMP. ATP + (R)-Lipoate <=> Diphosphate + Lipoyl-AMP (R07770, EC 6.3.1.20). Catalysed by medium-chain acyl-CoA ligase / lipoate-activating enzyme: LOC106839008, LOC106841738.
  4-Fluoromuconolactone <=> 2-Maleylacetate. 4-Fluoromuconolactone + H2O <=> 2-Maleylacetate + Hydrofluoric acid (R08121, EC 3.1.1.45). Catalysed by carboxymethylenebutenolidase: CMBL.
  9-cis-Retinol <=> 9-cis-Retinal. 9-cis-Retinol + NAD+ <=> 9-cis-Retinal + NADH + H+ (R08382, EC 1.1.1.315). Catalysed by 11-cis-retinol dehydrogenase / 3alpha-hydroxysteroid dehydrogenase: RDH5.
  9-cis-Retinal <=> 9-cis-Retinoic acid. 9-cis-Retinal + Oxygen + H2O <=> 9-cis-Retinoic acid + Hydrogen peroxide (R08384, EC 1.2.3.1). Catalysed by aldehyde oxidase: LOC106823492, LOC106823501, LOC106825581, LOC106829471, LOC123285083, LOC139039772.
  9-cis-Retinal <=> 9-cis-Retinoic acid. 9-cis-Retinal + NAD+ + H2O <=> 9-cis-Retinoic acid + NADH + H+ (R08385, EC 1.2.1.36). Catalysed by retinal dehydrogenase: ALDH1A2, ALDH1A1, ALDH1A3.
  9-cis-Retinol <=> 9-cis-Retinal. 9-cis-Retinol + NADP+ <=> 9-cis-Retinal + NADPH + H+ (R08383, EC 1.1.1.-). Catalysed by dehydrogenase/reductase SDR family member 4: 106848600; retinol dehydrogenase 11: RDH11; retinol dehydrogenase 12: RDH12.

This pathway is Metabolic pathways - Equus asinus (ass).
KEGG pathway eai01100
